Path2Models BMID000000142585: Synthesis and degradation of ketone bodies
Organism: Mycobacterium tuberculosis CTRI-2
2 reactions and 12 genes.
The model assigns no subsystems; reactions are grouped by the KEGG pathway of their KEGG reaction, so a group may be only a fragment of its pathway. Arrows are two-way because the pipeline did not curate directions.

- acetoacetate + succinyl-CoA(5-) <=> acetoacetyl-CoA(4-) + succinate(2-) in the intracellular. succinyl-CoA:acetoacetate CoA-transferase (EC 2.8.3.5), encoded by MTCTRI2_2549 or MTCTRI2_2550. KEGG R00410.
- CoA + acetoacetyl-CoA(4-) <=> 2 acetyl-CoA(4-) in the intracellular. Acetyl-CoA:acetyl-CoA C-acetyltransferase (EC 2.3.1.16, 2.3.1.9), encoded by MTCTRI2_0248 or MTCTRI2_0882 or MTCTRI2_0937 or MTCTRI2_1102 or MTCTRI2_1167 or MTCTRI2_1360 or MTCTRI2_1899 or MTCTRI2_3587 or MTCTRI2_3610 or MTCTRI2_3620. KEGG R00238.